A KEGG organism pathway
Organism: Helicobacter pylori UM066 (Prokaryotes > Bacteria > Campylobacterota > Helicobacter)
Genes are placed on KEGG's reference pathway by orthology. The organism may not use every step.

Genes:
- K751_01475: RNA pyrophosphohydrolase [K08311; EC 3.6.1.-]
- eno (K751_06860): enolase [K01689; EC 4.2.1.11]
- K751_01540: polynucleotide phosphorylase [K00962; EC 2.7.7.8]
- K751_01370: ribonuclease R [K12573; EC 3.1.13.1]
- K751_06200: DEAD/DEAH box helicase [K05592; EC 5.6.2.7]
- K751_03380: transcription termination factor Rho [K03628]
- K751_04455: ribonuclease Y [K18682; EC 3.1.-.-]
- K751_09670: ribonuclease J [K12574; EC 3.1.-.-]
- dnaK (K751_07085): molecular chaperone DnaK [K04043]
- groEL (K751_07715): molecular chaperone GroEL [K04077; EC 5.6.1.7]
- K751_05270: polyphosphate kinase [K00937; EC 2.7.4.1]
- K751_04190: poly(A) polymerase [K00970; EC 2.7.7.19]

This pathway is RNA degradation - Helicobacter pylori UM066.
KEGG pathway hpyu03018
Class: Genetic Information Processing > Folding, sorting and degradation

The correct processing, quality control and turnover of cellular RNA molecules are critical to many aspects in the expression of genetic information. In eukaryotes, two major pathways of mRNA decay exist and both pathways are initiated by poly(A) shortening of the mRNA. In the 5' to 3' pathway, this is followed by decapping which then permits the 5' to 3' exonucleolytic degradation of transcripts. In the 3' to 5' pathway, the exosome, a large multisubunit complex, plays a key role. The exosome exists in archaeal cells, too. In bacteria, endoribonuclease E, a key enzyme involved in RNA decay and processing, organizes a protein complex called degradosome. RNase E or R interacts with the phosphate-dependent exoribonuclease polynucleotide phosphorylase, DEAD-box helicases, and additional factors in the RNA-degrading complex.
